One subsystem of Carboxydothermus hydrogenoformans Z-2901 SEED model (ModelSEED/ProjectNotebooks), a genome-scale metabolic model of Carboxydothermus hydrogenoformans: 5 reactions and 17 genes.

1. L-Isoleucine:2-oxoglutarate aminotransferase, EC 2.6.1.42
   2-Oxoglutarate + L-Isoleucine <-> L-Glutamate + 3MOP  (cytosol)
   Genes: peg.1082

2. (2S,3S)-3-Hydroxy-2-methylbutanoyl-CoA hydro-liase, EC 4.2.1.17
   2-methyl-3-hydroxy-butyryl-CoA <-> H2O + Tiglyl-CoA  (cytosol)
   Genes: (peg.1756) or (peg.2116) or (peg.2119) or (peg.2331)

3. (2S,3S)-3-hydroxy-2-methylbutanoyl-CoA:NAD+ oxidoreductase, EC 1.1.1.35
   NAD + 2-methyl-3-hydroxy-butyryl-CoA <-> NADH + H+ + 2-Methylacetoacetyl-CoA  (cytosol)
   Genes: peg.2120

4. Propanoyl-CoA:acetyl-CoA C-acyltransferase, EC 2.3.1.16
   Acetyl-CoA + Propionyl-CoA <-> CoA + 2-Methylacetoacetyl-CoA  (cytosol)
   Genes: (peg.1398) or (peg.1751) or (peg.1755) or (peg.2118)

5. (S)-2-methylbutanoyl-CoA:oxygen 2,3-oxidoreductase, EC 1.3.99.2
   O2 + 2 2-Methylbutyryl-CoA -> 2 H2O + 2 Tiglyl-CoA  (cytosol)
   Genes: (peg.1365) or (peg.1393) or (peg.1749) or (peg.1754) or (peg.2112) or (peg.2117) or (peg.2124)

Subsystem: Isoleucine degradation